EhepatopenaeiTH1 (maureencarey/paradigm), a genome-scale metabolic model of an organism or community that the file does not name: subsystems with one or two reactions
The model file names no subsystems; reactions are grouped by the subsystem or pathway that their identifiers have in BiGG, VMH, KEGG or MetaCyc, so a group may be only a fragment of its pathway.

Biomass and maintenance functions
- ATP + H2O -> ADP + H+ + Phosphate in the cytoplasm. Nucleoside-triphosphatase (ATP) (EC 3.6.3.3, 3.6.3.38, 3.6.3.28, 3.6.3.21, 3.6.3.32, 3.6.3.34, 3.6.3.31, 3.6.3.20, 3.6.3.47, 3.6.3.41, 3.6.4.3, 3.6.4.7, 3.6.3.51, 3.6.4.1, 3.6.4.11, 3.6.3.6, 3.6.3.26, 3.6.3.7, 3.6.3.4, 3.6.3.49, 3.6.4.6, 3.6.4.9, 3.6.3.11, 3.6.1.3, 3.6.3.22, 3.6.3.5, 3.6.3.29, 3.6.3.18, 3.6.3.42, 3.6.3.17, 3.6.3.44, 3.6.3.19, 3.6.3.2, 3.6.3.25, 3.6.3.14, 3.6.4.8, 3.6.3.43, 3.6.3.30, 3.6.3.23, 3.6.3.8, 3.6.3.37, 3.6.3.15, 3.6.3.48, 3.6.3.36, 3.6.3.12, 3.6.4.4, 3.6.3.27, 3.6.3.24, 3.6.3.52, 3.6.3.1, 3.6.4.5, 3.6.3.54, 3.6.3.39, 3.6.1.8, 3.6.4.13, 3.6.3.10, 3.6.3.16, 3.6.1.15, 3.6.1.5, 3.6.4.2, 3.6.3.33, 3.6.3.50, 3.6.3.35, 3.6.4.12, 3.6.3.9, 3.6.3.40, 3.6.4.10, 3.6.3.53, 3.6.3.46), encoded by EHP00_690-t39_1-p1 or EHP00_318-t39_1-p1 or EHP00_2182-t39_1-p1 or EHP00_961-t39_1-p1.
- ATP + H2O -> ADP + H+ + Phosphate in the cytoplasm. ATP maintenance requirement (EC 3.6.3.3, 3.6.3.38, 3.6.3.28, 3.6.3.21, 3.6.3.32, 3.6.3.34, 3.6.3.31, 3.6.3.20, 3.6.3.47, 3.6.3.41, 3.6.4.3, 3.6.4.7, 3.6.3.51, 3.6.4.1, 3.6.4.11, 3.6.3.6, 3.6.3.26, 3.6.3.7, 3.6.3.4, 3.6.3.49, 3.6.4.6, 3.6.4.9, 3.6.3.11, 3.6.1.3, 3.6.3.22, 3.6.3.5, 3.6.3.29, 3.6.3.18, 3.6.3.42, 3.6.3.17, 3.6.3.44, 3.6.3.19, 3.6.3.2, 3.6.3.25, 3.6.3.14, 3.6.4.8, 3.6.3.43, 3.6.3.30, 3.6.3.23, 3.6.3.8, 3.6.3.37, 3.6.3.15, 3.6.3.48, 3.6.3.36, 3.6.3.12, 3.6.4.4, 3.6.3.27, 3.6.3.24, 3.6.3.52, 3.6.3.1, 3.6.4.5, 3.6.3.54, 3.6.3.39, 3.6.1.8, 3.6.4.13, 3.6.3.10, 3.6.3.16, 3.6.1.15, 3.6.1.5, 3.6.4.2, 3.6.3.33, 3.6.3.50, 3.6.3.35, 3.6.4.12, 3.6.3.9, 3.6.3.40, 3.6.4.10, 3.6.3.53, 3.6.3.46), encoded by EHP00_1493 or EHP00_1656 or EHP00_1471 or EHP00_318 or EHP00_68 or EHP00_690 or EHP00_347.

Glutamate metabolism
- UDP-N-acetyl-D-galactosamine -> Chitin monomer + H+ + UDP in the cytoplasm. Chitin synthase, encoded by EHP00_1129-t39_1-p1.

Glycerolipid Synthesis
- CTP + H+ + Phosphatidic acid Hp specific -> CDP-Diacylglycerol Hp specific + Diphosphate in the cytoplasm. DASYN HP (EC 2.7.7.41), encoded by EHP00_255-t39_1-p1.

ATP-driven transport
- L-Arginine [extracellular] + ATP [cytoplasm] + H2O [cytoplasm] -> ADP [cytoplasm] + L-Arginine [cytoplasm] + H+ [cytoplasm] + Phosphate [cytoplasm]. L-arginine transport via ABC system (EC 3.6.3.21), encoded by EHP00_1989-t39_1-p1.

Cysteine Metabolism
- Cys Gly + H2O -> L-Cysteine + Glycine in the cytoplasm. Alanyl aminopeptidase (cys-gly) (EC 3.4.11.1, 3.4.11.2, 3.4.13.18, 3.4.11.23, 3.4.13.-), encoded by EHP00_1843-t39_1-p1 or EHP00_272-t39_1-p1 or EHP00_387-t39_1-p1 or EHP00_521-t39_1-p1.
- ATP + GTP + H2O + Sulfate -> Adenosine 5'-phosphosulfate + GDP + Phosphate + Diphosphate in the cytoplasm. Sulfate adenyltransferase (EC 2.7.7.4), encoded by EHP00_2255-t39_1-p1 or EHP00_542-t39_1-p1.

Glutathione metabolism
- 2 Reduced glutathione + Hydrogen peroxide -> Oxidized glutathione + 2 H2O in the cytoplasm. Glutathione peridoxase (EC 1.11.1.9), encoded by (EHP00_720-t39_1-p1 and EHP00_720-t39_1-p1) or EHP00_720-t39_1-p1.
- Reduced glutathione + H2O -> Cys Gly + L-Glutamate in the cytoplasm. Glutathione hydralase (periplasmic) (EC 3.4.19.13), no gene assigned.

ROS Detoxification
- 2 H+ + 2 Superoxide anion -> Hydrogen peroxide + O2 in the cytoplasm. Superoxide dismutase (EC 1.15.1.1), encoded by EHP00_264-t39_1-p1.

Cofactor and Prosthetic Group Metabolism
- Hydrogen peroxide + Reduced thioredoxin -> 2 H2O + Oxidized thioredoxin in the cytoplasm. Hydrogen peroxide reductase (thioredoxin) (EC 1.11.1.16, 1.11.1.15), encoded by EHP00_232-t39_1-p1 or EHP00_720-t39_1-p1.

Riboflavin metabolism
- 2 5 diamino 6 ribitylamino 4 3H pyrimidinone 5 phosphate + H2O + H+ -> 5-Amino-6-(5'-phosphoribitylamino)uracil + Ammonium in the cytoplasm. 2 5 diamino 6 ribitylamino 4 3H  pyrimidinone 5  phosphate deaminase, encoded by EHP00_402-t39_1-p1.

Phosphate and sulfur
- 3 H2O + Hydrogen sulfide + 3 NADP+ -> 4 H+ + 3 NADPH + Sulfite in the cytoplasm. Sulfite reductase  NADPH2 (EC 1.8.1.2), encoded by EHP00_1730-t39_1-p1.

Methylglyoxal Metabolism
- H2O + (R)-S-Lactoylglutathione -> Reduced glutathione + H+ + D-Lactate in the cytoplasm. Hydroxyacylglutathione hydrolase (EC 3.1.2.6), encoded by EHP00_35-t39_1-p1.

Aminosugars metabolism
- Acetyl-CoA + D-Glucosamine 6-phosphate -> N-Acetyl-D-glucosamine 6-phosphate + CoA + H+ in the cytoplasm. N acetylglucosamine 6 phosphate synthase (EC 2.3.1.4), encoded by EHP00_1094-t39_1-p1.

Fructose and mannose metabolism
- GTP + H+ + D-Mannose 1-phosphate -> GDP-D-mannose + Diphosphate in the cytoplasm. Mannose 1 phosphate guanylyltransferase (EC 2.7.7.13), encoded by EHP00_566-t39_1-p1.

TCA cycle
- ATP + Bicarbonate + Pyruvate -> ADP + H+ + Oxaloacetate + Phosphate in the cytoplasm. Pyruvate carboxylase (EC 6.4.1.1), encoded by EHP00_1646-t39_1-p1.

Lipid & Cell Wall Metabolism
- CTP + H+ + 0.02 Phosphatidate (Saureus) -> 0.02 CDPdiacylglycerol (Saureus) + Diphosphate in the cytoplasm. CDP-Diacylglycerol synthetase (Saureus), encoded by EHP00_255-t39_1-p1.

Polyprenyl Metabolism
- All trans Decaprenyl diphosphate + Isopentenyl diphosphate -> Diphosphate + Undecaprenyl diphosphate in the cytoplasm. Undecaprenyl-diphosphate synthase, encoded by EHP00_1680-t39_1-p1.

Quinone Biosynthesis
- 4-Hydroxybenzoate + All-trans-Octaprenyl diphosphate (5 repeating units) -> 3 Hexaprenyl 4 hydroxybenzoate + Diphosphate in the cytoplasm. HBZOPT6, encoded by EHP00_1680-t39_1-p1 or EHP00_2444-t39_1-p1.

Nitrite metabolism
- Nitrate + Reduced thioredoxin -> H2O + Nitrite + Oxidized thioredoxin in the cytoplasm. NTRARz, encoded by EHP00_232-t39_1-p1.

One carbon pool by folate
- Folate + H+ + NADPH -> 7,8-Dihydrofolate + NADP+ in the cytoplasm. Folate reductase (EC 1.5.1.3), encoded by EHP00_1098-t39_1-p1.
- 7,8-Dihydrofolate + H+ + NADH -> NAD+ + 5,6,7,8-Tetrahydrofolate in the cytoplasm. Dihydrofolate reductase (NAD+) (EC 1.5.1.3), encoded by EHP00_1098-t39_1-p1.

Anaplerotic Reactions
- H2O + Diphosphate -> H+ + 2 Phosphate in the cytoplasm. Inorganic diphosphatase (EC 3.6.1.1), encoded by EHP00_27-t39_1-p1.
- Acetyl-CoA + Glyoxylate + H2O -> CoA + H+ + L-Malate in the cytoplasm. Malate synthase (EC 2.3.3.9), no gene assigned.

Fatty Acid Degradation
- ATP + CoA + Tetradecanoate (n-C14:0) -> AMP + Diphosphate + Tetradecanoyl-CoA (n-C14:0CoA) in the cytoplasm. Fatty acid  CoA ligase  tetradecanoate, encoded by EHP00_2001-t39_1-p1.

Other Amino Acid Metabolism
- L-Alanine + Reduced glutathione -> Cys Gly + 5 L Glutamyl L alanine in the cytoplasm. G glutamyltransferase (EC 2.3.2.2), encoded by EHP00_1996-t39_1-p1.
- Choline + NAD+ -> Betaine aldehyde + H+ + NADH in the cytoplasm. Choline dehydrogenase (EC 1.1.1.1), no gene assigned.

Translation
- 2 H+ + Alpha-D-Ribose 5-phosphate + Uracil -> H2O + Pseudouridine 5 phosphate C9H11N2O9P in the cytoplasm. Pseudouridylate synthase, encoded by EHP00_402-t39_1-p1.

Thiamin Biosynthesis
- L-Cysteine + 1-deoxy-D-xylulose + L-Tyrosine -> 4-Hydroxy-benzyl alcohol + 4-Methyl-5-(2-hydroxyethyl)-thiazole + CO2 + H2O + H+ + Ammonium + Pyruvate in the cytoplasm. THZSN, encoded by EHP00_447-t39_1-p1.

N-Glycan biosynthesis
- Dolichol phosphate C15H27O4P + GDP-D-mannose -> Dolichyl phosphate D mannose + GDP in the cytoplasm. Dolichyl-phosphate beta-D-mannosyltransferase, encoded by EHP00_1265-t39_1-p1.
- Farnesyl diphosphate + Isopentenyl diphosphate -> Diphosphate + Trans,trans,cis-Geranylgeranyl diphosphate in the cytoplasm. Trans,trans,cis-geranylgeranyl diphosphate synthase (EC 2.5.1.-), encoded by EHP00_1680-t39_1-p1.

Alternate Carbon, Butanediol Metabolism
- R Acetoin + CoA + NAD+ -> Acetaldehyde + Acetyl-CoA + H+ + NADH in the cytoplasm. Acetoin dehydrogenase, encoded by EHP00_224-t39_1-p1.

Peptidoglycan Metabolism
- Undecaprenyl-diphospho-N-acetylmuramoyl-L-alanyl-gamma-D-glutamyl-L-lysyl-D-alanyl-D-alanine + UDP-N-acetyl-D-glucosamine -> H+ + Undecaprenyl-diphospho-N-acetylmuramoyl-(N-acetylglucosamine)-L-alanyl-gamma-D-glutamyl-L-lysyl-D-alanyl-D-alanine + UDP in the cytoplasm. UDP-N-acetylglucosamine-N-acetylmuramyl-(pentapeptide)pyrophosphoryl-undecaprenol N-acetylglucosamine transferase (EC 2.4.1.227), encoded by EHP00_2350.

Pentose and glucuronate interconversions
- H2O + UDP-D-glucuronate -> D-Glucuronate + H+ + UDP in the cytoplasm. UDP-glucuronate glucuronohydrolase (EC 2.4.1.17), encoded by EHP00_2736 or EHP00_629.

Tyrosine, Tryptophan, and Phenylalanine Metabolism
- Anthranilate + 5-Phospho-alpha-D-ribose 1-diphosphate -> Diphosphate + N-(5-Phospho-D-ribosyl)anthranilate in the cytoplasm. Anthranilate phosphoribosyltransferase (EC 2.4.2.18), encoded by EHP00_959.

NAD Metabolism
- H2O + Nicotinate D-ribonucleotide -> Nicotinate D-ribonucleoside + Phosphate in the cytoplasm. 5'-nucleotidase (EC 3.1.3.5, 3.1.3.-), encoded by EHP00_2429.

Pyrimidine catabolism
- DTTP + H2O -> DTDP + H+ + Phosphate in the extracellular. DTTP nucleotidohydrolase Pyrimidine metabolism EC:3.6.1.39 (EC 3.6.1.5), encoded by EHP00_1839.

Pyruvate metabolism;Glyoxylate metabolism
- 2 Reduced ferredoxin -> 2 Oxidized ferredoxin + Hydrogen + 2 H+ in the cytoplasm. (FeFe)-hydrogenase, cytoplasm (EC 1.12.7.2, 1.12.99.-), no gene assigned.

SUC transport
- ATP [cytoplasm] + H2O [cytoplasm] + Sucrose [extracellular] -> ADP [cytoplasm] + H+ [cytoplasm] + Phosphate [cytoplasm] + Sucrose [cytoplasm]. Sucrose transport in via ABC transport, no gene assigned.

Fatty acid synthesis
- ATP + CoA + Decanoate (n-C10:0) -> AMP + Decanoyl-CoA (n-C10:0CoA) + Diphosphate in the cytoplasm. Butyrate Coenzyme A Ligase, no gene assigned.

Amino acids and related molecules
- Reduced glutathione + H2O -> Cys Gly + L-Glutamate in the extracellular. Gamma glutamyltransferase (EC 3.4.19.13), no gene assigned.
- 4-Imidazolone-5-propanoate + H2O -> N-Formimidoyl-L-glutamate in the cytoplasm. Imidazolonepropionase (EC 3.5.2.7), no gene assigned.

Energy Metabolism
- 3 ADP [cytoplasm] + 10 H+ [extracellular] + 3 Phosphate [cytoplasm] -> 3 ATP [cytoplasm] + 3 H2O [cytoplasm] + 7 H+ [cytoplasm]. ATP synthase (10 protons for three ATP), no gene assigned.

Selenoamino acid metabolism
- 6 Reduced ferredoxin + Selenite -> 6 Oxidized ferredoxin + 3 H2O + 6 H+ + Selenide in the cytoplasm. Selenite:ferredoxin oxidoreductase, cytosol (EC 1.8.7.1), no gene assigned.

Valine, leucine and isoleucine degradation
- (S)-3-Hydroxy-2-methylbutyryl-CoA + NAD+ -> 2-Methyl-3-acetoacetyl-CoA + H+ + NADH in the cytoplasm. 3 hydroxyacyl CoA dehydrogenase  2 Methylacetoacetyl CoA (EC 1.1.1.178, 1.1.1.35), no gene assigned.
- (S)-3-Hydroxyisobutyrate + NAD+ -> H+ + (S)-Methylmalonate semialdehyde + NADH in the cytoplasm. 3-Hydroxy-2-methylpropanoate:NAD+ oxidoreductase (EC 1.1.1.31, 1.1.1.35), encoded by EHP00_2039-t39_1-p1.

Phenylalanine, tyrosine and tryptophan biosynthesis
- Anthranilate + 5-Phospho-alpha-D-ribose 1-diphosphate -> H+ + Diphosphate + N-(5-Phospho-D-ribosyl)anthranilate in the cytoplasm. N-(5-Phospho-D-ribosyl)anthranilate:pyrophosphate phosphoribosyl-transferase (EC 2.4.2.18), encoded by EHP00_959.

Porphyrin and chlorophyll metabolism
- Heme O C49H56FeN4O5 + NADH + O2 -> H2O + Heme A C49H55FeN4O6 + NAD+ in the cytoplasm. Heme O monooxygenase  mitochondrial, encoded by EHP00_614-t39_1-p1.

Lysine metabolism
- H2O + NADP+ + L Saccharopine -> L 2 Aminoadipate 6 semialdehyde + L-Glutamate + H+ + NADPH in the cytoplasm. Saccharopine dehydrogenase (NAD, L-glutamate forming), mitochondrial (EC 1.5.1.10, 1.5.1.9), encoded by EHP00_2461.

Nitrogen metabolism
- Ferrocytochrome c + 2 H+ + Nitrite -> Ferricytochrome c C42H52FeN8O6S2 + H2O + Nitric oxide in the cytoplasm. Nitrite reductase (NO-forming), encoded by EHP00_1740-t39_1-p1.
- CO2 + 5,10-Methylenetetrahydrofolate + NADH + Ammonium -> Glycine + NAD+ + 5,6,7,8-Tetrahydrofolate in the cytoplasm. Glycine cleavage system, cytosol (EC 1.4.4.2, 1.8.1.4, 2.1.2.10), no gene assigned.

Starch metabolism
- ATP + D-Glucose 1-phosphate -> ADPglucose + Diphosphate in the cytoplasm. Glucose-1-phosphate adenylyltransferase (chloroplast) (EC 2.7.7.27), encoded by EHP00_566-t39_1-p1.

R Group Synthesis
- Rtotal c + CoA -> Rtotalcoa c in the cytoplasm. R group coenzyme a ligase, no gene assigned.
- Rtotalcoa c -> Palmitoyl-CoA (n-C16:0CoA) in the cytoplasm. R group to palmitate conversion, no gene assigned.

Expanded DAG metabolism
- Diacylglycerol (homo sapiens, C16:0, C18:2) + H2O -> H+ + Linoleic acid (all cis C18:2) n-6 + Mag hs 16 0 in the cytoplasm. LPS2 16 0 18 2 not specific to homo sapiens, no gene assigned.
- H2O + Mag hs 16 0 -> Glycerol + H+ + Hexadecanoate (n-C16:0) in the cytoplasm. LPS3 hs 16 0 not specific to homo sapiens, no gene assigned.

Methionine and cysteine metabolism
- S-Adenosyl-L-homocysteine + N,N-Dimethylglycine + H+ -> S-Adenosyl-L-methionine + Sarcosine in the cytoplasm. S-Adenosyl-L-Methionine:Sarcosine N-Methyltransferase, no gene assigned.

Vitamin B6 metabolism
- Pyridoxamine + Pyruvate -> L-Alanine + Pyridoxal in the cytoplasm. Pyridoxamine-pyruvic transaminase, no gene assigned.
- H2O + O2 + Pyridoxamine -> Hydrogen peroxide + Ammonium + Pyridoxal in the cytoplasm. Pyridoxamine:oxygen oxidoreductase (deaminating) (EC 1.4.3.5), no gene assigned.

Citric Acid Cycle
- Fumarate + H2O -> L-Malate in the cytoplasm. Fumarase (EC 4.2.1.2), no gene assigned.
- L-Malate + O2 -> Hydrogen peroxide + Oxaloacetate in the cytoplasm. Malate oxidase (EC 1.1.5.4), no gene assigned.

Glycogen and sucrose metabolism
- 1,4-alpha-D-glucan + ADPglucose -> ADP + Glycogen + H+ in the cytoplasm. Glycogen branching enzyme, no gene assigned.

Glycine, serine and threonine metabolism;Lysine biosynthesis
- 4-Phospho-L-aspartate + H+ + NADPH -> L-Aspartate 4-semialdehyde + NADP+ + Phosphate in the cytoplasm. Aspartate-semialdehyde dehydrogenase (EC 1.2.1.11), no gene assigned.
- L-Aspartate 4-semialdehyde + H+ + NADPH -> L-Homoserine + NADP+ in the cytoplasm. Homoserine dehydrogenase (EC 1.1.1.3), no gene assigned.

Glyoxylate and dicarboxylate metabolism
- Glycine + H2O + O2 -> Glyoxylate + Hydrogen peroxide + Ammonium in the cytoplasm. Glycine oxidase (EC 1.4.3.19, 1.4.3.3), no gene assigned.

Other function
- Choline + FAD -> Betaine aldehyde + FADH2 in the cytoplasm. Choline dehydrogenase  FAD dependent (EC 1.1.99.1), no gene assigned.

Pyrimidine metabolism
- CTP + H2O + H+ -> Ammonium + UTP in the cytoplasm. DCTP deaminase (EC 3.5.4.13), no gene assigned.

Secondary transporters
- Sodium [cytoplasm] + Sulfite [cytoplasm] -> Sodium [extracellular] + Sulfite [extracellular]. HMR 3951, no gene assigned.
- Sodium [extracellular] + Phosphate [extracellular] -> Sodium [cytoplasm] + Phosphate [cytoplasm]. Major Facilitator(MFS) TCDB:2.A.1.14.6, no gene assigned.

Transport, nucleus
- ATP + H2O -> ADP + H+ + Phosphate + UDPglucose in the cytoplasm. UDP-glucose ABC transporter, nuclear, no gene assigned.

Cofactor biosynthesis: Regeneration
- 2 Ferricytochrome b5 + NADH -> 2 Ferrocytochrome b5 + H+ + NAD+ in the cytoplasm. NADH:ferricytochrome-b5 oxidoreductase, no gene assigned.

SOB reactions
- Crotonoyl-CoA + Ferredoxin (oxidized form 4:2) + 2 NADH -> Butanoyl-CoA + Ferredoxin (reduced form 4:2) + 2 NAD+ in the cytoplasm. Acyl-CoA dehydrogenase (butanoyl-CoA), ferredoxin coupled, no gene assigned.

Pyruvate metabolism
- Acetyl-CoA + H2O -> Acetate + CoA + H+ in the cytoplasm. Acetyl CoA hydrolase  mitochondrial  irreversible (EC 3.1.2.1), no gene assigned.

Heme synthesis
- Uroporphyrinogen III -> Uroporphyrin I + 6 H+ in the cytoplasm. RE3637C, no gene assigned.

Pyridoxine Metabolism
- 2 H2O + Ammonium + 0.5 O2 + Pyridoxal -> 2 Hydrogen peroxide + Pyridoxamine in the cytoplasm. Pyridoxal oxidase (EC 1.4.3.5), no gene assigned.

Urea cycle/amino group metabolism
- L-Arginine + H2O -> Ornithine + Urea CH4N2O in the cytoplasm. Arginase (EC 3.5.3.1), no gene assigned.

UREA CYCLE
- H2O + 2 H+ + Urea CH4N2O -> CO2 + 2 Ammonium in the cytoplasm. Urease (EC 3.5.1.5), no gene assigned.

Fatty acid elongation
- Acetyl-CoA + 9 H+ + 3 Malonyl CoA + 6 NADPH -> 3 CO2 + 3 CoA + 3 H2O + 6 NADP+ + Octanoyl-CoA (n-C8:0CoA) in the cytoplasm. Fatty acyl CoA synthase  n C80CoA   lumped reaction (EC 2.3.1.86), no gene assigned.

Amino Acid Metabolism
- L-Homoserine + O-Phospho-L-serine -> O-Phospho-L-homoserine + L-Serine in the cytoplasm. Phosphoserine:homoserine phosphotransferase, no gene assigned.

Nicotinate and nicotinamide metabolism
- ATP + 2 H+ + NMN -> NAD+ + Diphosphate in the cytoplasm. ATP:nicotinamide-nucleotide adenylyltransferase (EC 2.7.7.1, 2.7.7.18), no gene assigned.

Photorespiration/Glyoxylate Degredation
- Glycine + H2O + NAD+ -> Glyoxylate + H+ + NADH + Ammonium in the cytoplasm. Gylcine dehydrogenase (deamidating), no gene assigned.

Fatty acid elongation in mitochondria
- H+ + NADPH + Trans-Oct-2-enoyl-CoA -> NADP+ + Octanoyl-CoA (n-C8:0CoA) in the cytoplasm. Trans-2-enoyl-CoA reductase (NADPH) (C8:0) (EC 1.3.1.38, 1.3.1.8), no gene assigned.
- H+ + NADPH + Trans-Tetradec-2-enoyl-CoA -> NADP+ + Tetradecanoyl-CoA (n-C14:0CoA) in the cytoplasm. Trans-2-enoyl-CoA reductase (NADPH) (C14:0) (EC 1.3.1.38, 1.3.1.8), no gene assigned.

Membrane bioenergetics
- 2 Ferrocytochrome c C42H50FeN8O6S2 [cytoplasm] + 6 H+ [cytoplasm] + 0.5 O2 [cytoplasm] -> 2 Ferricytochrome c C42H50FeN8O6S2 [cytoplasm] + H2O [cytoplasm] + 4 H+ [extracellular]. Cytochrome c oxidase  He   2 (EC 1.9.3.1), no gene assigned.
- 2 Ferricytochrome c C42H50FeN8O6S2 [cytoplasm] + H+ [cytoplasm] + Menaquinol 7 [cytoplasm] -> 2 Ferrocytochrome c C42H50FeN8O6S2 [cytoplasm] + 3 H+ [extracellular] + Menaquinone 7 [cytoplasm]. Cytochrome c reductase  menaquinol 7 3 protons, no gene assigned.